Cardiolipin Biosynthesis CL(20:5(5Z,8Z,11Z,14Z,17Z)/16:0/20:2(11Z,14Z)/20:2(11Z,14Z)) (SMP0313084)

Organism: Mus musculus
Category: Metabolite Pathway / Metabolic

Summary:
Cardiolipin (CL) is an important component of the inner mitochondrial membrane where it constitutes about 20% of the total lipid composition. It is essential for the optimal function of numerous enzymes that are involved in mitochondrial energy metabolism (Wikipedia). Cardiolipin biosynthesis occurs mainly in the mitochondria, but there also exists an alternative synthesis route for CDP-diacylglycerol that takes place in the endoplasmic reticulum. This second route may supplement this pathway. All membrane-localized enzymes are coloured dark green in the image. First, dihydroxyacetone phosphate (or glycerone phosphate) from glycolysis is used by the cytosolic enzyme glycerol-3-phosphate dehydrogenase [NAD(+)] to synthesize sn-glycerol 3-phosphate. Second, the mitochondrial outer membrane enzyme glycerol-3-phosphate acyltransferase esterifies an acyl-group to the sn-1 position of sn-glycerol 3-phosphate to form 1-acyl-sn-glycerol 3-phosphate (lysophosphatidic acid or LPA). Third, the enzyme 1-acyl-sn-glycerol-3-phosphate acyltransferase converts LPA into phosphatidic acid (PA or 1,2-diacyl-sn-glycerol 3-phosphate) by esterifying an acyl-group to the sn-2 position of the glycerol backbone. PA is then transferred to the inner mitochondrial membrane to continue cardiolipin synthesis. Fourth, magnesium-dependent phosphatidate cytidylyltransferase catalyzes the conversion of PA into CDP-diacylglycerol. Fifth, CDP-diacylglycerol--glycerol-3-phosphate 3-phosphatidyltransferase synthesizes phosphatidylglycerophosphate (PGP). Sixth, phosphatidylglycerophosphatase and protein-tyrosine phosphatase dephosphorylates PGP to form phosphatidylglycerol (PG). Last, cardiolipin synthase catalyzes the synthesis of cardiolipin by transferring a phosphatidyl group from a second CDP-diacylglycerol to PG. It requires a divalent metal cation cofactor.

Proteins:
Glycerol-3-phosphate dehydrogenase [NAD(+)], cytoplasmic (Gpd1, P13707); Glycerol-3-phosphate dehydrogenase [NAD(+)], cytoplasmic (Gpd1, Q5DTS5); 1-Acyl-sn-glycerol-3-phosphate acyltransferase epsilon (Agpat5, Q9D1E8); 1-acyl-sn-glycerol-3-phosphate acyltransferase epsilon (Agpat5, Q8CGN6); Phosphatidate cytidylyltransferase 2 (Cds2, Q99L43); Phosphatidate cytidylyltransferase 2 (Cds2, Q6NSU1); CDP-diacylglycerol--glycerol-3-phosphate 3-phosphatidyltransferase, mitochondrial (Pgs1, Q8BHF7); CDP-diacylglycerol--glycerol-3-phosphate 3-phosphatidyltransferase, mitochondrial (Pgs1, Q8R4R7); Phosphatidylglycerophosphatase and protein-tyrosine phosphatase 1 (Ptpmt1, Q66GT5); Phosphatidylglycerophosphatase and protein-tyrosine phosphatase 1 (Ptpmt1, Q9D622); Glycerol-3-phosphate acyltransferase; Cardiolipin synthase

Genes in the diagram:
Gpam, Crls1

Metabolites:
Coenzyme A; Cytidine monophosphate; Cytidine triphosphate; Dihydroxyacetone phosphate; Eicosapentaenoyl-CoA; Glycerol 3-phosphate; Hydrogen Ion; LysoPA(20:5(5Z,8Z,11Z,14Z,17Z)/0:0); NAD; NADH; PA(20:5(5Z,8Z,11Z,14Z,17Z)/16:0); PG(16:0/16:0); Phosphate; Pyrophosphate; Water

Reactions among these elements:
1. Dihydroxyacetone phosphate + NADH => Glycerol 3-phosphate + NAD; enzyme: Glycerol-3-phosphate dehydrogenase [NAD(+)], cytoplasmic (Gpd1)
2. Eicosapentaenoyl-CoA + Glycerol 3-phosphate => Coenzyme A + LysoPA(20:5(5Z,8Z,11Z,14Z,17Z)/0:0); enzyme: Glycerol-3-phosphate acyltransferase (Gpam)

References:
PMID 3027100, PMID 3755721, PMID 3015943, PMID 1721057, PMID 16682971, PMID 16141072